Biosynthesis of amino acids - Propionibacterium australiense
KEGG pathway paus01230
Organism: Propionibacterium australiense (Prokaryotes > Bacteria > Actinomycetota > Propionibacterium)
Genes are placed on KEGG's reference pathway by orthology. The organism may not use every step.
Class: Pathway map

This map presents a modular architecture of the biosynthesis pathways of twenty amino acids, which may be viewed as consisting of the core part and its extensions. The core part is the KEGG module for conversion of three-carbon compounds from glyceraldehyde-3P to pyruvate, together with the pathways around serine and glycine. This KEGG module is the most conserved one in the KEGG MODULE database and is found in almost all the completely sequenced genomes. The extensions are the pathways containing the reaction modules RM001, RM033, RM032, and RM002 for biosynthesis of branched-chain amino acids (left) and basic amino acids (bottom), and the pathways for biosynthesis of histidine and aromatic amino acids (top right). It is interesting to note that the so-called essential amino acids that cannot be synthesized in human and other organisms generally appear in these extensions. Furthermore, the bottom extension of basic amino acids appears to be most divergent containing multiple pathways for lysine biosynthesis and multiple gene sets for arginine biosynthesis.

Valine/isoleucine biosynthesis, pyruvate => valine / 2-oxobutanoate => isoleucine (module M00019, complete in this genome):
Step 1: Pyruvate => (S)-2-Acetolactate. (S)-2-Acetolactate + CO2 <=> 2 Pyruvate (R00226, EC 2.2.1.6). Catalysed by acetolactate synthase I/II/III large subunit: ilvB1 (NCTC13651_00906); acetolactate synthase I/III small subunit: ilvH (NCTC13651_00907).
Step 2: (S)-2-Acetolactate <=> 3-Hydroxy-3-methyl-2-oxobutanoic acid (R05071, EC 1.1.1.86). Catalysed by ketol-acid reductoisomerase: ilvC (NCTC13651_00908).
Step 3: 3-Hydroxy-3-methyl-2-oxobutanoic acid => (R)-2,3-Dihydroxy-3-methylbutanoate. (R)-2,3-Dihydroxy-3-methylbutanoate + NADP+ <=> 3-Hydroxy-3-methyl-2-oxobutanoic acid + NADPH + H+ (R04440, EC 1.1.1.86). Catalysed by ketol-acid reductoisomerase: ilvC.
Alternative to steps 2-3: (S)-2-Acetolactate => (R)-2,3-Dihydroxy-3-methylbutanoate. (R)-2,3-Dihydroxy-3-methylbutanoate + NADP+ <=> (S)-2-Acetolactate + NADPH + H+ (R04439, EC 1.1.1.86). Catalysed by ketol-acid reductoisomerase: ilvC.
Step 4: (R)-2,3-Dihydroxy-3-methylbutanoate => 3-Methyl-2-oxobutanoic acid. (R)-2,3-Dihydroxy-3-methylbutanoate <=> 3-Methyl-2-oxobutanoic acid + H2O (R04441, EC 4.2.1.9). Catalysed by dihydroxy-acid dehydratase: ilvD (NCTC13651_02460).
Step 5: 3-Methyl-2-oxobutanoic acid <=> L-Valine. L-Valine + 2-Oxoglutarate <=> 3-Methyl-2-oxobutanoic acid + L-Glutamate (R01214, EC 2.6.1.42). Catalysed by branched-chain amino acid aminotransferase: ilvE (NCTC13651_01687).
Step 6: New starting compound: 2-Oxobutanoate => (S)-2-Aceto-2-hydroxybutanoate. Pyruvate + 2-Oxobutanoate <=> (S)-2-Aceto-2-hydroxybutanoate + CO2 (R08648, EC 2.2.1.6). Catalysed by acetolactate synthase I/II/III large subunit: ilvB1; acetolactate synthase I/III small subunit: ilvH.
Step 7: (S)-2-Aceto-2-hydroxybutanoate <=> (R)-3-Hydroxy-3-methyl-2-oxopentanoate (R05069, EC 1.1.1.86). Catalysed by ketol-acid reductoisomerase: ilvC.
Step 8: (R)-3-Hydroxy-3-methyl-2-oxopentanoate => (R)-2,3-Dihydroxy-3-methylpentanoate. (R)-2,3-Dihydroxy-3-methylpentanoate + NADP+ <=> (R)-3-Hydroxy-3-methyl-2-oxopentanoate + NADPH + H+ (R05068, EC 1.1.1.86). Catalysed by ketol-acid reductoisomerase: ilvC.
Step 9: (R)-2,3-Dihydroxy-3-methylpentanoate => (S)-3-Methyl-2-oxopentanoic acid. (R)-2,3-Dihydroxy-3-methylpentanoate <=> (S)-3-Methyl-2-oxopentanoic acid + H2O (R05070, EC 4.2.1.9). Catalysed by dihydroxy-acid dehydratase: ilvD.
Step 10: (S)-3-Methyl-2-oxopentanoic acid <=> L-Isoleucine. L-Isoleucine + 2-Oxoglutarate <=> (S)-3-Methyl-2-oxopentanoic acid + L-Glutamate (R02199, EC 2.6.1.42). Catalysed by branched-chain amino acid aminotransferase: ilvE.

Lysine biosynthesis, succinyl-DAP pathway, aspartate => lysine (module M00016, complete in this genome):
Step 1: L-Aspartate => 4-Phospho-L-aspartate. ATP + L-Aspartate <=> ADP + 4-Phospho-L-aspartate (R00480, EC 2.7.2.4). Catalysed by aspartate kinase: lysC (NCTC13651_00427).
Step 2: 4-Phospho-L-aspartate => L-Aspartate 4-semialdehyde. L-Aspartate 4-semialdehyde + Orthophosphate + NADP+ <=> 4-Phospho-L-aspartate + NADPH + H+ (R02291, EC 1.2.1.11). Catalysed by aspartate-semialdehyde dehydrogenase: asd (NCTC13651_00525).
Step 3: L-Aspartate 4-semialdehyde => (2S,4S)-4-Hydroxy-2,3,4,5-tetrahydrodipicolinate. L-Aspartate 4-semialdehyde + Pyruvate <=> (2S,4S)-4-Hydroxy-2,3,4,5-tetrahydrodipicolinate + H2O (R10147, EC 4.3.3.7). Catalysed by 4-hydroxy-tetrahydrodipicolinate synthase: dapA_1 (NCTC13651_00673), dapA_2 (NCTC13651_01424).
Step 4: (2S,4S)-4-Hydroxy-2,3,4,5-tetrahydrodipicolinate => 2,3,4,5-Tetrahydrodipicolinate. 2,3,4,5-Tetrahydrodipicolinate + NAD+ + H2O <=> (2S,4S)-4-Hydroxy-2,3,4,5-tetrahydrodipicolinate + NADH + H+ (R04198, EC 1.17.1.8). Catalysed by 4-hydroxy-tetrahydrodipicolinate reductase: dapB (NCTC13651_01740). Alternatively: 2,3,4,5-Tetrahydrodipicolinate + NADP+ + H2O <=> (2S,4S)-4-Hydroxy-2,3,4,5-tetrahydrodipicolinate + NADPH + H+ (R04199, EC 1.17.1.8). Catalysed by 4-hydroxy-tetrahydrodipicolinate reductase: dapB.
Step 5: 2,3,4,5-Tetrahydrodipicolinate => N-Succinyl-2-L-amino-6-oxoheptanedioate. Succinyl-CoA + 2,3,4,5-Tetrahydrodipicolinate + H2O <=> CoA + N-Succinyl-2-L-amino-6-oxoheptanedioate (R04365, EC 2.3.1.117). Catalysed by 2,3,4,5-tetrahydropyridine-2,6-dicarboxylate N-succinyltransferase: dapD (NCTC13651_00665).
Step 6: N-Succinyl-2-L-amino-6-oxoheptanedioate => N-Succinyl-LL-2,6-diaminoheptanedioate. N-Succinyl-LL-2,6-diaminoheptanedioate + 2-Oxoglutarate <=> N-Succinyl-2-L-amino-6-oxoheptanedioate + L-Glutamate (R04475, EC 2.6.1.17). Catalysed by acetylornithine/N-succinyldiaminopimelate aminotransferase: argD (NCTC13651_02226).
Step 7: N-Succinyl-LL-2,6-diaminoheptanedioate => LL-2,6-Diaminoheptanedioate. N-Succinyl-LL-2,6-diaminoheptanedioate + H2O <=> Succinate + LL-2,6-Diaminoheptanedioate (R02734, EC 3.5.1.18). Catalysed by succinyl-diaminopimelate desuccinylase: dapE_1 (NCTC13651_00666).
Step 8: LL-2,6-Diaminoheptanedioate <=> meso-2,6-Diaminoheptanedioate (R02735, EC 5.1.1.7). Catalysed by diaminopimelate epimerase: dapF (NCTC13651_01662).
Step 9: meso-2,6-Diaminoheptanedioate => L-Lysine. meso-2,6-Diaminoheptanedioate <=> L-Lysine + CO2 (R00451, EC 4.1.1.20). Catalysed by diaminopimelate decarboxylase: lysA (NCTC13651_01172).

Methionine biosynthesis, aspartate => homoserine => methionine (module M00017, complete in this genome):
Step 1: L-Aspartate => 4-Phospho-L-aspartate. Reaction R00480 (lysC), as in step 1 of module M00016.
Step 2: 4-Phospho-L-aspartate => L-Aspartate 4-semialdehyde. Reaction R02291 (asd), as in step 2 of module M00016.
Step 3: L-Aspartate 4-semialdehyde => L-Homoserine. L-Homoserine + NAD+ <=> L-Aspartate 4-semialdehyde + NADH + H+ (R01773, EC 1.1.1.3). Catalysed by homoserine dehydrogenase: hom (NCTC13651_01173). Alternatively: L-Homoserine + NADP+ <=> L-Aspartate 4-semialdehyde + NADPH + H+ (R01775, EC 1.1.1.3). Catalysed by homoserine dehydrogenase: hom.
Step 4: L-Homoserine => O-Succinyl-L-homoserine. Succinyl-CoA + L-Homoserine <=> CoA + O-Succinyl-L-homoserine (R01777, EC 2.3.1.46). Catalysed by homoserine O-acetyltransferase/O-succinyltransferase: metX (NCTC13651_01237).
Step 5: O-Succinyl-L-homoserine => L-Cystathionine. O-Succinyl-L-homoserine + L-Cysteine <=> L-Cystathionine + Succinate (R03260, EC 2.5.1.48). Catalysed by cystathionine gamma-synthase: metB (NCTC13651_02336).
Step 6: From the product of step 3: L-Homoserine => O-Phospho-L-homoserine. ATP + L-Homoserine <=> ADP + O-Phospho-L-homoserine (R01771, EC 2.7.1.39). Catalysed by phosphoserine / homoserine phosphotransferase: NCTC13651_01174.
Step 7: O-Phospho-L-homoserine => L-Cystathionine. Reaction R13363. No gene is listed for this step.
Step 8: L-Cystathionine => L-Homocysteine. L-Cystathionine + H2O <=> L-Homocysteine + Ammonia + Pyruvate (R01286, EC 4.4.1.13). Catalysed by cysteine-S-conjugate beta-lyase: patB (NCTC13651_00186).
Step 9: L-Homocysteine => L-Methionine. 5-Methyltetrahydrofolate + L-Homocysteine <=> Tetrahydrofolate + L-Methionine (R00946, EC 2.1.1.13). Catalysed by 5-methyltetrahydrofolate--homocysteine methyltransferase: metH (NCTC13651_01289).

Histidine biosynthesis, PRPP => histidine (module M00026, complete in this genome):
Step 1: 5-Phospho-alpha-D-ribose 1-diphosphate => 1-(5-Phospho-D-ribosyl)-ATP. 1-(5-Phospho-D-ribosyl)-ATP + Diphosphate <=> ATP + 5-Phospho-alpha-D-ribose 1-diphosphate (R01071, EC 2.4.2.17). Catalysed by ATP phosphoribosyltransferase: hisG (NCTC13651_02246).
Step 2: 1-(5-Phospho-D-ribosyl)-ATP => Phosphoribosyl-AMP. 1-(5-Phospho-D-ribosyl)-ATP + H2O <=> Phosphoribosyl-AMP + Diphosphate (R04035, EC 3.6.1.31). Catalysed by phosphoribosyl-ATP pyrophosphohydrolase: hisE (NCTC13651_02247).
Step 3: Phosphoribosyl-AMP => 5-(5-Phospho-D-ribosylaminoformimino)-1-(5-phosphoribosyl)-imidazole-4-carboxamide. Phosphoribosyl-AMP + H2O <=> 5-(5-Phospho-D-ribosylaminoformimino)-1-(5-phosphoribosyl)-imidazole-4-carboxamide (R04037, EC 3.5.4.19). Catalysed by phosphoribosyl-AMP cyclohydrolase: NCTC13651_01377.
Step 4: 5-(5-Phospho-D-ribosylaminoformimino)-1-(5-phosphoribosyl)-imidazole-4-carboxamide <=> N-(5'-Phospho-D-1'-ribulosylformimino)-5-amino-1-(5''-phospho-D-ribosyl)-4-imidazolecarboxamide (R04640, EC 5.3.1.16). Catalysed by phosphoribosyl isomerase A: priA_2 (NCTC13651_01362).
Step 5: N-(5'-Phospho-D-1'-ribulosylformimino)-5-amino-1-(5''-phospho-D-ribosyl)-4-imidazolecarboxamide => D-erythro-1-(Imidazol-4-yl)glycerol 3-phosphate. N-(5'-Phospho-D-1'-ribulosylformimino)-5-amino-1-(5''-phospho-D-ribosyl)-4-imidazolecarboxamide + L-Glutamine <=> D-erythro-1-(Imidazol-4-yl)glycerol 3-phosphate + 1-(5'-Phosphoribosyl)-5-amino-4-imidazolecarboxamide + L-Glutamate (R04558, EC 4.3.2.10). Catalysed by imidazole glycerol-phosphate synthase subunit HisF: hisF (NCTC13651_00905); imidazole glycerol-phosphate synthase subunit HisH: hisH (NCTC13651_01363).
Step 6: D-erythro-1-(Imidazol-4-yl)glycerol 3-phosphate => 3-(Imidazol-4-yl)-2-oxopropyl phosphate. D-erythro-1-(Imidazol-4-yl)glycerol 3-phosphate <=> 3-(Imidazol-4-yl)-2-oxopropyl phosphate + H2O (R03457, EC 4.2.1.19). Catalysed by imidazoleglycerol-phosphate dehydratase: hisB (NCTC13651_01364).
Step 7: 3-(Imidazol-4-yl)-2-oxopropyl phosphate => L-Histidinol phosphate. L-Histidinol phosphate + 2-Oxoglutarate <=> 3-(Imidazol-4-yl)-2-oxopropyl phosphate + L-Glutamate (R03243, EC 2.6.1.9). Catalysed by histidinol-phosphate aminotransferase: hisC (NCTC13651_01365).
Step 8: L-Histidinol phosphate => L-Histidinol. L-Histidinol phosphate + H2O <=> L-Histidinol + Orthophosphate (R03013, EC 3.1.3.15). Catalysed by histidinol-phosphatase: hisN (NCTC13651_01162).
Step 9: L-Histidinol => L-Histidinal. L-Histidinol + NAD+ <=> L-Histidinal + NADH + H+ (R03012, EC 1.1.1.23). Catalysed by histidinol dehydrogenase: hisD (NCTC13651_01366).
Step 10: L-Histidinal => L-Histidine. L-Histidinal + H2O + NAD+ <=> L-Histidine + NADH + H+ (R01163, EC 1.1.1.23). Catalysed by histidinol dehydrogenase: hisD.

Glycolysis, core module involving three-carbon compounds (module M00002, complete in this genome):
Step 1: Glycerone phosphate <=> D-Glyceraldehyde 3-phosphate. D-Glyceraldehyde 3-phosphate <=> Glycerone phosphate (R01015, EC 5.3.1.1). Catalysed by triosephosphate isomerase (TIM): tpiA (NCTC13651_01817), NCTC13651_02389.
Step 2: D-Glyceraldehyde 3-phosphate <=> 3-Phospho-D-glyceroyl phosphate. D-Glyceraldehyde 3-phosphate + Orthophosphate + NAD+ <=> 3-Phospho-D-glyceroyl phosphate + NADH + H+ (R01061, EC 1.2.1.12). Catalysed by glyceraldehyde 3-phosphate dehydrogenase (phosphorylating): gap (NCTC13651_01819).
Step 3: 3-Phospho-D-glyceroyl phosphate <=> 3-Phospho-D-glycerate. ATP + 3-Phospho-D-glycerate <=> ADP + 3-Phospho-D-glyceroyl phosphate (R01512, EC 2.7.2.3). Catalysed by phosphoglycerate kinase: pgk (NCTC13651_01818).
Step 4: 3-Phospho-D-glycerate <=> 2-Phospho-D-glycerate. 2-Phospho-D-glycerate <=> 3-Phospho-D-glycerate (R01518, EC 5.4.2.11). Catalysed by 2,3-bisphosphoglycerate-dependent phosphoglycerate mutase: NCTC13651_00127, gpmA_4 (NCTC13651_02400).
Step 5: 2-Phospho-D-glycerate <=> Phosphoenolpyruvate. 2-Phospho-D-glycerate <=> Phosphoenolpyruvate + H2O (R00658, EC 4.2.1.11). Catalysed by enolase 1/2/3: eno (NCTC13651_00566).
Step 6: Phosphoenolpyruvate => Pyruvate. ATP + Pyruvate <=> ADP + Phosphoenolpyruvate (R00200, EC 2.7.1.40). Catalysed by pyruvate kinase: pyk (NCTC13651_01860).

Ornithine biosynthesis, glutamate => ornithine (module M00028, complete in this genome):
Step 1: L-Glutamate => N-Acetyl-L-glutamate. Acetyl-CoA + L-Glutamate <=> CoA + N-Acetyl-L-glutamate (R00259, EC 2.3.1.1). Catalysed by glutamate N-acetyltransferase / amino-acid N-acetyltransferase: argJ (NCTC13651_02228).
Step 2: N-Acetyl-L-glutamate => N-Acetyl-L-glutamate 5-phosphate. ATP + N-Acetyl-L-glutamate <=> ADP + N-Acetyl-L-glutamate 5-phosphate (R02649, EC 2.7.2.8). Catalysed by acetylglutamate kinase: argB (NCTC13651_02227).
Step 3: N-Acetyl-L-glutamate 5-phosphate => N-Acetyl-L-glutamate 5-semialdehyde. N-Acetyl-L-glutamate 5-semialdehyde + Orthophosphate + NADP+ <=> N-Acetyl-L-glutamate 5-phosphate + NADPH + H+ (R03443, EC 1.2.1.38). Catalysed by N-acetyl-gamma-glutamyl-phosphate reductase: argC (NCTC13651_02229).
Step 4: N-Acetyl-L-glutamate 5-semialdehyde => N-Acetylornithine. N-Acetylornithine + 2-Oxoglutarate <=> N-Acetyl-L-glutamate 5-semialdehyde + L-Glutamate (R02283, EC 2.6.1.11). Catalysed by acetylornithine/N-succinyldiaminopimelate aminotransferase: argD.
Step 5: N-Acetylornithine => L-Ornithine. N-Acetylornithine + L-Glutamate <=> L-Ornithine + N-Acetyl-L-glutamate (R02282, EC 2.3.1.35). Catalysed by glutamate N-acetyltransferase / amino-acid N-acetyltransferase: argJ.

Formaldehyde assimilation, ribulose monophosphate pathway (module M00345, complete in this genome):
Step 1: D-Ribulose 5-phosphate + Formaldehyde <=> D-arabino-Hex-3-ulose 6-phosphate (R05338, EC 4.1.2.43). Catalysed by 3-hexulose-6-phosphate synthase: hxlA (NCTC13651_01296).
Step 2: D-arabino-Hex-3-ulose 6-phosphate <=> D-Fructose 6-phosphate (R05339, EC 5.3.1.27). Catalysed by 6-phospho-3-hexuloisomerase: hxlB (NCTC13651_01297).
Step 3: D-Fructose 6-phosphate <=> D-Fructose 1,6-bisphosphate. ATP + D-Fructose 6-phosphate <=> ADP + D-Fructose 1,6-bisphosphate (R00756, EC 2.7.1.11). Catalysed by 6-phosphofructokinase 1: pfkA_1 (NCTC13651_00162); 6-phosphofructokinase 2: lacC_1 (NCTC13651_02528); ATP-dependent phosphofructokinase / diphosphate-dependent phosphofructokinase: pfkA_2 (NCTC13651_01558).
Step 4: D-Fructose 1,6-bisphosphate <=> D-Glyceraldehyde 3-phosphate. D-Fructose 1,6-bisphosphate <=> Glycerone phosphate + D-Glyceraldehyde 3-phosphate (R01068, EC 4.1.2.13). Catalysed by fructose-bisphosphate aldolase, class I: fda (NCTC13651_00120); fructose-bisphosphate aldolase, class II: fba_1 (NCTC13651_02390), fba_2 (NCTC13651_02472), fba_3 (NCTC13651_02621).

Serine biosynthesis, glycerate-3P => serine (module M00020, complete in this genome):
Step 1: 3-Phospho-D-glycerate <=> 3-Phosphonooxypyruvate. 3-Phospho-D-glycerate + NAD+ <=> 3-Phosphonooxypyruvate + NADH + H+ (R01513, EC 1.1.1.95). Catalysed by D-3-phosphoglycerate dehydrogenase / 2-oxoglutarate reductase: serA_1 (NCTC13651_01158), serA_2 (NCTC13651_01600).
Step 2: 3-Phosphonooxypyruvate <=> O-Phospho-L-serine. O-Phospho-L-serine + 2-Oxoglutarate <=> 3-Phosphonooxypyruvate + L-Glutamate (R04173, EC 2.6.1.52). Catalysed by phosphoserine aminotransferase: serC (NCTC13651_02206).
Step 3: O-Phospho-L-serine => L-Serine. O-Phospho-L-serine + H2O <=> L-Serine + Orthophosphate (R00582, EC 3.1.3.3). Catalysed by phosphoserine / homoserine phosphotransferase: NCTC13651_01174.

Phenylalanine biosynthesis, chorismate => phenylpyruvate => phenylalanine (module M00024, complete in this genome):
Step 1: Chorismate <=> Prephenate (R01715, EC 5.4.99.5). Catalysed by chorismate mutase: tyrA (NCTC13651_00846).
Step 2: Prephenate => Phenylpyruvate. Prephenate <=> Phenylpyruvate + H2O + CO2 (R01373, EC 4.2.1.51). Catalysed by prephenate dehydratase: pheA (NCTC13651_00300).
Step 3: Phenylpyruvate => L-Phenylalanine. L-Phenylalanine + 2-Oxoglutarate <=> Phenylpyruvate + L-Glutamate (R00694, EC 2.6.1.57, 2.6.1.9). Catalysed by histidinol-phosphate aminotransferase: hisC; aromatic-amino-acid transaminase: aspC_1 (NCTC13651_01086).

Tyrosine biosynthesis, chorismate => HPP => tyrosine (module M00025, complete in this genome):
Step 1: Chorismate => Prephenate. Reaction R01715 (tyrA), as in step 1 of module M00024.
Step 2: Prephenate => 3-(4-Hydroxyphenyl)pyruvate. Prephenate + NAD+ <=> 3-(4-Hydroxyphenyl)pyruvate + CO2 + NADH + H+ (R01728, EC 1.3.1.12). Catalysed by prephenate dehydrogenase: tyrC (NCTC13651_01283).
Step 3: 3-(4-Hydroxyphenyl)pyruvate => L-Tyrosine. L-Tyrosine + 2-Oxoglutarate <=> 3-(4-Hydroxyphenyl)pyruvate + L-Glutamate (R00734, EC 2.6.1.57, 2.6.1.9). Catalysed by histidinol-phosphate aminotransferase: hisC; aromatic-amino-acid transaminase: aspC_1.

Pentose phosphate pathway, non-oxidative phase, fructose-6P => ribose-5P (module M00007, complete in this genome):
Step 1: D-Fructose 6-phosphate + D-Glyceraldehyde 3-phosphate <=> D-Erythrose 4-phosphate + D-Xylulose 5-phosphate. Reaction R01067. No gene is listed for this step.
Step 2: D-Erythrose 4-phosphate + D-Fructose 6-phosphate <=> Sedoheptulose 7-phosphate + D-Glyceraldehyde 3-phosphate. Sedoheptulose 7-phosphate + D-Glyceraldehyde 3-phosphate <=> D-Erythrose 4-phosphate + D-Fructose 6-phosphate (R08575, EC 2.2.1.2). Catalysed by transaldolase: tal (NCTC13651_01393).
Step 3: Sedoheptulose 7-phosphate + D-Glyceraldehyde 3-phosphate <=> D-Ribose 5-phosphate + D-Xylulose 5-phosphate. Reaction R01641. No gene is listed for this step.
Step 4: D-Xylulose 5-phosphate <=> D-Ribulose 5-phosphate. D-Ribulose 5-phosphate <=> D-Xylulose 5-phosphate (R01529, EC 5.1.3.1). Catalysed by ribulose-phosphate 3-epimerase: rpe (NCTC13651_01292).
Step 5: D-Ribulose 5-phosphate <=> D-Ribose 5-phosphate. D-Ribose 5-phosphate <=> D-Ribulose 5-phosphate (R01056, EC 5.3.1.6). Catalysed by ribose 5-phosphate isomerase B: rpiB_1 (NCTC13651_00057), rpiB_2 (NCTC13651_02084).

Proline biosynthesis, glutamate => proline (module M00015, complete in this genome):
Step 1: L-Glutamate => L-Glutamyl 5-phosphate. ATP + L-Glutamate <=> ADP + L-Glutamyl 5-phosphate (R00239, EC 2.7.2.11). Catalysed by glutamate 5-kinase: proB (NCTC13651_01536).
Step 2: L-Glutamyl 5-phosphate => L-Glutamate 5-semialdehyde. L-Glutamate 5-semialdehyde + Orthophosphate + NADP+ <=> L-Glutamyl 5-phosphate + NADPH + H+ (R03313, EC 1.2.1.41). Catalysed by glutamate-5-semialdehyde dehydrogenase: proA_1 (NCTC13651_01535).
Step 3: L-Glutamate 5-semialdehyde => (S)-1-Pyrroline-5-carboxylate. L-Glutamate 5-semialdehyde <=> (S)-1-Pyrroline-5-carboxylate + H2O (R03314). Non-enzymatic.
Step 4: (S)-1-Pyrroline-5-carboxylate => L-Proline. L-Proline + NADP+ <=> (S)-1-Pyrroline-5-carboxylate + NADPH + H+ (R01251, EC 1.5.1.2). Catalysed by pyrroline-5-carboxylate reductase: proC (NCTC13651_00526).

Arginine biosynthesis, ornithine => arginine (module M00844, complete in this genome):
Step 1: Carbamoyl phosphate + L-Ornithine => L-Citrulline. Carbamoyl phosphate + L-Ornithine <=> Orthophosphate + L-Citrulline (R01398, EC 2.1.3.3). Catalysed by ornithine carbamoyltransferase: argF (NCTC13651_00292).
Step 2: L-Citrulline + L-Aspartate => N-(L-Arginino)succinate. ATP + L-Citrulline + L-Aspartate <=> AMP + Diphosphate + N-(L-Arginino)succinate (R01954, EC 6.3.4.5). Catalysed by argininosuccinate synthase: argG (NCTC13651_00308).
Step 3: N-(L-Arginino)succinate => L-Arginine + Fumarate. N-(L-Arginino)succinate <=> Fumarate + L-Arginine (R01086, EC 4.3.2.1). Catalysed by argininosuccinate lyase: argH (NCTC13651_02224).

Cysteine biosynthesis, serine => cysteine (module M00021, complete in this genome):
Step 1: L-Serine => O-Acetyl-L-serine. L-Serine + Acetyl-CoA <=> O-Acetyl-L-serine + CoA (R00586, EC 2.3.1.30). Catalysed by serine O-acetyltransferase: cysE (NCTC13651_00037).
Step 2: O-Acetyl-L-serine + Hydrogen sulfide => L-Cysteine. O-Acetyl-L-serine + Hydrogen sulfide <=> L-Cysteine + Acetate (R00897, EC 2.5.1.47). Catalysed by cysteine synthase: cysK1_1 (NCTC13651_00649), cysK1_2 (NCTC13651_00847).

Citrate cycle, first carbon oxidation, oxaloacetate => 2-oxoglutarate (module M00010, complete in this genome):
Step 1: Oxaloacetate + Acetyl-CoA => Citrate. Citrate + CoA <=> Acetyl-CoA + H2O + Oxaloacetate (R00351, EC 2.3.3.1). Catalysed by citrate synthase: gltA2 (NCTC13651_00296).
Step 2: Citrate => Isocitrate. Citrate <=> cis-Aconitate + H2O (R01325, EC 4.2.1.3). Catalysed by aconitate hydratase A / 2-methylisocitrate dehydratase: acnA (NCTC13651_01002). Then: Isocitrate <=> cis-Aconitate + H2O (R01900, EC 4.2.1.3). Catalysed by aconitate hydratase A / 2-methylisocitrate dehydratase: acnA. Alternatively: Citrate <=> Isocitrate (R01324, EC 4.2.1.3). Catalysed by aconitate hydratase A / 2-methylisocitrate dehydratase: acnA.
Step 3: Isocitrate => 2-Oxoglutarate. Reaction R01899 then R00268 or R00267 or R00709. No gene is listed for this step.

Shikimate pathway, phosphoenolpyruvate + erythrose-4P => chorismate (module M00022, partly present):
Step 1: Phosphoenolpyruvate + D-Erythrose 4-phosphate => 2-Dehydro-3-deoxy-D-arabino-heptonate 7-phosphate. Phosphoenolpyruvate + D-Erythrose 4-phosphate + H2O <=> 2-Dehydro-3-deoxy-D-arabino-heptonate 7-phosphate + Orthophosphate (R01826, EC 2.5.1.54). Catalysed by 3-deoxy-7-phosphoheptulonate synthase: aroH (NCTC13651_00774).
Step 2: 2-Dehydro-3-deoxy-D-arabino-heptonate 7-phosphate => 3-Dehydroquinate. 2-Dehydro-3-deoxy-D-arabino-heptonate 7-phosphate <=> 3-Dehydroquinate + Orthophosphate (R03083, EC 4.2.3.4). Catalysed by 3-dehydroquinate synthase: aroB_2 (NCTC13651_01338); shikimate kinase / 3-dehydroquinate synthase: aroB_1 (NCTC13651_01328).
Step 3: 3-Dehydroquinate => 3-Dehydroshikimate. 3-Dehydroquinate <=> 3-Dehydroshikimate + H2O (R03084, EC 4.2.1.10). Catalysed by 3-dehydroquinate dehydratase I: aroD_1 (NCTC13651_00513), aroD_2 (NCTC13651_01325).
Step 4: 3-Dehydroshikimate => Shikimate. Reaction R02413. No gene is listed for this step.
Step 5: Shikimate => Shikimate 3-phosphate. ATP + Shikimate <=> ADP + Shikimate 3-phosphate (R02412, EC 2.7.1.71). Catalysed by shikimate kinase / 3-dehydroquinate synthase: aroB_1.
Step 6: Shikimate 3-phosphate => 5-O-(1-Carboxyvinyl)-3-phosphoshikimate. Phosphoenolpyruvate + Shikimate 3-phosphate <=> Orthophosphate + 5-O-(1-Carboxyvinyl)-3-phosphoshikimate (R03460, EC 2.5.1.19). Catalysed by 3-phosphoshikimate 1-carboxyvinyltransferase: aroA (NCTC13651_01164).
Step 7: 5-O-(1-Carboxyvinyl)-3-phosphoshikimate => Chorismate. 5-O-(1-Carboxyvinyl)-3-phosphoshikimate <=> Chorismate + Orthophosphate (R01714, EC 4.2.3.5). Catalysed by chorismate synthase: aroC (NCTC13651_01339).

Tryptophan biosynthesis, chorismate => tryptophan (module M00023, partly present):
Step 1: Chorismate => Anthranilate. Chorismate + Ammonia <=> Anthranilate + Pyruvate + H2O (R00985, EC 4.1.3.27). Catalysed by anthranilate synthase component I: trpE (NCTC13651_01376). Alternatively: Chorismate + L-Glutamine <=> Anthranilate + Pyruvate + L-Glutamate (R00986, EC 4.1.3.27). Catalysed by anthranilate synthase component I: trpE.
Step 2: Anthranilate => N-(5-Phospho-D-ribosyl)anthranilate. N-(5-Phospho-D-ribosyl)anthranilate + Diphosphate <=> Anthranilate + 5-Phospho-alpha-D-ribose 1-diphosphate (R01073, EC 2.4.2.18). Catalysed by anthranilate phosphoribosyltransferase: trpD (NCTC13651_00765).
Step 3: N-(5-Phospho-D-ribosyl)anthranilate <=> 1-(2-Carboxyphenylamino)-1-deoxy-D-ribulose 5-phosphate (R03509, EC 5.3.1.24). Catalysed by phosphoribosyl isomerase A: priA_2.
Step 4: 1-(2-Carboxyphenylamino)-1-deoxy-D-ribulose 5-phosphate => Indoleglycerol phosphate. 1-(2-Carboxyphenylamino)-1-deoxy-D-ribulose 5-phosphate <=> Indoleglycerol phosphate + CO2 + H2O (R03508, EC 4.1.1.48). Catalysed by indole-3-glycerol phosphate synthase: trpC (NCTC13651_01375).
Step 5: Indoleglycerol phosphate => L-Tryptophan. L-Serine + Indoleglycerol phosphate <=> L-Tryptophan + D-Glyceraldehyde 3-phosphate + H2O (R02722, EC 4.2.1.20). Catalysed by tryptophan synthase alpha chain: trpA (NCTC13651_01373); tryptophan synthase beta chain: trpB_1 (NCTC13651_01374); tryptophan synthase beta chain: trpB_2 (NCTC13651_02255).

Isoleucine biosynthesis, pyruvate => 2-oxobutanoate (module M00535, partly present):
Step 1: Pyruvate => (R)-2-Methylmalate. Reaction R07399. No gene is listed for this step.
Step 2: (R)-2-Methylmalate => 2-Methylmaleate. (R)-2-Methylmalate <=> 2-Methylmaleate + H2O (R03896, EC 4.2.1.35). Catalysed by 3-isopropylmalate/(R)-2-methylmalate dehydratase large subunit: leuC (NCTC13651_01679); 3-isopropylmalate/(R)-2-methylmalate dehydratase small subunit: leuD (NCTC13651_01678).
Step 3: 2-Methylmaleate => D-erythro-3-Methylmalate. 2-Methylmaleate + H2O <=> D-erythro-3-Methylmalate (R03898, EC 4.2.1.35). Catalysed by 3-isopropylmalate/(R)-2-methylmalate dehydratase large subunit: leuC; 3-isopropylmalate/(R)-2-methylmalate dehydratase small subunit: leuD.
Step 4: D-erythro-3-Methylmalate => 2-Oxobutanoate. 2-Oxobutanoate + CO2 + NADH + H+ <=> D-erythro-3-Methylmalate + NAD+ (R00994, EC 1.1.1.85). Catalysed by 3-isopropylmalate dehydrogenase: leuB (NCTC13651_01688).

Further reactions:
L-Threonine => 2-Oxobutanoate. L-Threonine <=> 2-Oxobutanoate + Ammonia (R00996, EC 4.3.1.19). Catalysed by threonine dehydratase: ilvA (NCTC13651_00401).
L-Methionine => S-Adenosyl-L-methionine. Orthophosphate + Diphosphate + S-Adenosyl-L-methionine <=> ATP + L-Methionine + H2O (R00177, EC 2.5.1.6). Catalysed by S-adenosylmethionine synthetase: metK (NCTC13651_01306).
S-Ribosyl-L-homocysteine => L-Homocysteine. S-Ribosyl-L-homocysteine <=> (S)-4,5-Dihydroxypentane-2,3-dione + L-Homocysteine (R01291, EC 4.4.1.21). Catalysed by S-ribosylhomocysteine lyase: luxS (NCTC13651_01245).
O-Phospho-L-homoserine => L-Threonine. O-Phospho-L-homoserine + H2O <=> L-Threonine + Orthophosphate (R01466, EC 4.2.3.1). Catalysed by threonine synthase: thrC_1 (NCTC13651_00706), thrC_2 (NCTC13651_01559).
Prephenate => L-Arogenate. Oxaloacetate + L-Arogenate <=> L-Aspartate + Prephenate (R01731, EC 2.6.1.57). Catalysed by aromatic-amino-acid transaminase: aspC_1.
L-Arogenate => L-Phenylalanine. L-Arogenate <=> L-Phenylalanine + H2O + CO2 (R00691, EC 4.2.1.51). Catalysed by prephenate dehydratase: pheA.
D-Ribose 5-phosphate => 5-Phospho-alpha-D-ribose 1-diphosphate. ATP + D-Ribose 5-phosphate <=> AMP + 5-Phospho-alpha-D-ribose 1-diphosphate (R01049, EC 2.7.6.1). Catalysed by ribose-phosphate pyrophosphokinase: prs_1 (NCTC13651_00190), prs_2 (NCTC13651_00556).
3-Methyl-2-oxobutanoic acid => alpha-Isopropylmalate. alpha-Isopropylmalate + CoA <=> Acetyl-CoA + 3-Methyl-2-oxobutanoic acid + H2O (R01213, EC 2.3.3.13). Catalysed by 2-isopropylmalate synthase: leuA_1 (NCTC13651_01490), leuA_2 (NCTC13651_01686).
alpha-Isopropylmalate => (2R,3S)-3-Isopropylmalate. (2R,3S)-3-Isopropylmalate <=> alpha-Isopropylmalate (R10170, EC 4.2.1.33). Catalysed by 3-isopropylmalate/(R)-2-methylmalate dehydratase large subunit: leuC; 3-isopropylmalate/(R)-2-methylmalate dehydratase small subunit: leuD.
(2R,3S)-3-Isopropylmalate => 4-Methyl-2-oxopentanoate. (2R,3S)-3-Isopropylmalate + NAD+ <=> 4-Methyl-2-oxopentanoate + CO2 + NADH + H+ (R10052, EC 1.1.1.85). Catalysed by 3-isopropylmalate dehydrogenase: leuB.
L-Aspartate => L-Asparagine. ATP + L-Aspartate + L-Glutamine + H2O <=> AMP + Diphosphate + L-Asparagine + L-Glutamate (R00578, EC 6.3.5.4). Catalysed by asparagine synthase (glutamine-hydrolysing): asnB_1 (NCTC13651_00688), asnB_2 (NCTC13651_02442).
L-Glutamate => L-Glutamine. ATP + L-Glutamate + Ammonia <=> ADP + Orthophosphate + L-Glutamine (R00253, EC 6.3.1.2). Catalysed by glutamine synthetase: glnA_1 (NCTC13651_00705), glnA_2 (NCTC13651_00712).
L-Threonine <=> Glycine. L-Threonine <=> Glycine + Acetaldehyde (R00751, EC 4.1.2.48). Catalysed by threonine aldolase: ltaE (NCTC13651_00885).
Glycine <=> L-Serine. 5,10-Methylenetetrahydrofolate + Glycine + H2O <=> Tetrahydrofolate + L-Serine (R00945, EC 2.1.2.1). Catalysed by glycine hydroxymethyltransferase: glyA_1 (NCTC13651_02376).
L-Serine => Pyruvate. L-Serine <=> Pyruvate + Ammonia (R00220, EC 4.3.1.19). Catalysed by threonine dehydratase: ilvA.
(S)-1-Pyrroline-5-carboxylate => L-Proline. L-Proline + NAD+ <=> (S)-1-Pyrroline-5-carboxylate + NADH + H+ (R01248, EC 1.5.1.2). Catalysed by pyrroline-5-carboxylate reductase: proC.
O-Phospho-L-serine => L-Cysteine. O-Phospho-L-serine + Hydrogen sulfide <=> L-Cysteine + Orthophosphate (R07274, EC 2.5.1.47). Catalysed by cysteine synthase: cysK1_1, cysK1_2.
L-Histidinol => L-Histidine. L-Histidinol + 2 NAD+ + H2O <=> L-Histidine + 2 NADH + 2 H+ (R01158, EC 1.1.1.23). Catalysed by histidinol dehydrogenase: hisD.
L-Leucine <=> 4-Methyl-2-oxopentanoate. L-Leucine + 2-Oxoglutarate <=> 4-Methyl-2-oxopentanoate + L-Glutamate (R01090, EC 2.6.1.42). Catalysed by branched-chain amino acid aminotransferase: ilvE.

Modules complete in this genome:
Valine/isoleucine biosynthesis, pyruvate => valine / 2-oxobutanoate => isoleucine (M00019)
Serine biosynthesis, glycerate-3P => serine (M00020)
Cysteine biosynthesis, serine => cysteine (M00021)
Phenylalanine biosynthesis, chorismate => phenylpyruvate => phenylalanine (M00024)
Tyrosine biosynthesis, chorismate => HPP => tyrosine (M00025)
Histidine biosynthesis, PRPP => histidine (M00026)
Ornithine biosynthesis, glutamate => ornithine (M00028)
Formaldehyde assimilation, ribulose monophosphate pathway (M00345)
Citrate cycle, first carbon oxidation, oxaloacetate => 2-oxoglutarate (M00010)
Glycolysis, core module involving three-carbon compounds (M00002)
PRPP biosynthesis, ribose-5P => PRPP (M00005)
Pentose phosphate pathway, non-oxidative phase, fructose-6P => ribose-5P (M00007)
Proline biosynthesis, glutamate => proline (M00015)
Lysine biosynthesis, succinyl-DAP pathway, aspartate => lysine (M00016)
Methionine biosynthesis, aspartate => homoserine => methionine (M00017)
Threonine biosynthesis, aspartate => homoserine => threonine (M00018)
Isoleucine biosynthesis, threonine => 2-oxobutanoate => isoleucine (M00570)
Leucine biosynthesis, 2-oxoisovalerate => 2-oxoisocaproate (M00432)
Arginine biosynthesis, ornithine => arginine (M00844)
